"Central carbon metabolism, Glycolysis or Gluconeogenesis" in an organism or community that the file does not name
Subsystem of iPfu, Genome-scale metabolic model of Pyrococcus furiosus Strain DSM 3638 (zhanglab/GEM-iPfu), a genome-scale metabolic model of an organism or community that the file does not name. It holds 15 reactions and 14 genes.

- ADP + D-Glucose => AMP + D-Glucose 6-phosphate (G6P) in the cytosol. ADP-dependent glucokinase (GLK) (EC 2.7.1.147), encoded by PF0312. PMID 12921536, 11856730.
- D-Glucose 6-phosphate (G6P) <=> D-Fructose 6-phosphate (F6P) in the cytosol. Glucose-6-phosphate isomerase (PGI) (EC 5.3.1.9), encoded by PF0196. PMID 12921536. "C00668 (alpha-D-Glucose 6-phosphate) change to C00092 (D-Glucose 6-phosphate), beta-D-Fructose 6-phosphate (C05345) change to generic D-Fructose 6-phosphate (C00085), to keep consistent as other reactions in the GEM"
- ADP + D-Fructose 6-phosphate (F6P) => AMP + beta-D-Fructose 1,6-bisphosphate (F16P2) in the cytosol. ADP-dependent phosphofructokinase (PFK) (EC 2.7.1.146), encoded by PF1784. PMID 12921536, 11856730.
- Dihydroxyacetone phosphate (DHAP) + Glyceraldehyde 3-phosphate (GAP) <=> beta-D-Fructose 1,6-bisphosphate (F16P2) in the cytosol. Fructose-bisphosphate aldolase (FBA) (EC 4.1.2.13), encoded by PF1956. PMID 12921536.
- H2O + beta-D-Fructose 1,6-bisphosphate (F16P2) => Phosphate + D-Fructose 6-phosphate (F6P) in the cytosol. Thermophile-specific fructose-1,6-bisphosphatase (FBPase) (EC 3.1.3.11), encoded by PF0613. PMID 12065581, 12921536. "beta-D-Fructose 6-phosphate (C05345) change to generic D-Fructose 6-phosphate (C00085), to keep consistent as other reactions in the GEM"
- H2O + ATP + Pyruvate (Pyr) => Phosphate + AMP + Phosphoenolpyruvate (PEP) in the cytosol. Phosphoenolpyruvate synthase (PPS) (EC 2.7.9.2), encoded by PF0043. PMID 12921536, 11133966.
- ADP + Phosphoenolpyruvate (PEP) => ATP + Pyruvate (Pyr) in the cytosol. Pyruvate kinase (PYK) (EC 2.7.1.40), encoded by PF1188. PMID 12921536.
- H2O + Phosphoenolpyruvate (PEP) <=> 2-Phospho-D-glycerate (2PG) in the cytosol. Enolase (EC 4.2.1.11), encoded by PF0215. PMID 12921536.
- 2-Phospho-D-glycerate (2PG) <=> 3-Phospho-D-glycerate (3PG) in the cytosol. 2,3-bisphosphoglycerate-independent phosphoglycerate mutase (PGM) (EC 5.4.2.12), encoded by PF1959. PMID 12921536.
- ATP + 3-Phospho-D-glycerate (3PG) <=> ADP + 3-Phospho-D-glyceroyl phosphate (13DPG) in the cytosol. Phosphoglycerate kinase (PGK) (EC 2.7.2.3), encoded by PF1057. PMID 12921536.
- NADH + Proton (H+) + 3-Phospho-D-glyceroyl phosphate (13DPG) => NAD + Phosphate + Glyceraldehyde 3-phosphate (GAP) in the cytosol. Glyceraldehyde-3-phosphate dehydrogenase (GAPDH), NAD (EC 1.2.1.59), encoded by PF1874. PMID 21409597, 12921536. "The GAPDH in archaea can use either NAD+ or NADP+, unlike the NAD+ specificity in bacteria and eukarya. This enzyme is reversible. While the growth experiments with the \u0394gapDH and \u0394pgk strain in Thermococcus kodakarensis indicated that, unlike their counterparts in the classical EM pathway, GAPDH/PGK play a major role only in gluconeogenesis. [pmid:21409597]"
- Glyceraldehyde 3-phosphate (GAP) <=> Dihydroxyacetone phosphate (DHAP) in the cytosol. Triosephosphate isomerase (TIM) (EC 5.3.1.1), encoded by PF1920. PMID 8925906.
- H2O + Glyceraldehyde 3-phosphate (GAP) + 2 Oxidized ferredoxin (2[4Fe-4S]) (Fdox) => 2 Proton (H+) + 2 Reduced ferredoxin (2[4Fe-4S]) (Fdred) + 3-Phospho-D-glycerate (3PG) in the cytosol. Glyceraldehyde-3-phosphate:ferredoxin oxidoreductase (GAPOR) (EC 1.2.7.6), encoded by PF0464. PMID 7721730, 11265456.
- NADPH + Proton (H+) + 3-Phospho-D-glyceroyl phosphate (13DPG) => NADP + Phosphate + Glyceraldehyde 3-phosphate (GAP) in the cytosol. Glyceraldehyde-3-phosphate dehydrogenase (GAPDH), NADP (EC 1.2.1.59), encoded by PF1874. PMID 21409597, 12921536. "The GAPDH in archaea can use either NAD+ or NADP+, unlike the NAD+ specificity in bacteria and eukarya. This enzyme is reversible. While the growth experiments with the \u0394gapDH and \u0394pgk strain in Thermococcus kodakarensis indicated that, unlike their counterparts in the classical EM pathway, GAPDH/PGK play a major role only in gluconeogenesis. [pmid:21409597]"
- H2O + 3-Phospho-D-glyceroyl phosphate (13DPG) => Phosphate + 3-Phospho-D-glycerate (3PG) in the cytosol. 3-Phospho-D-glyceroyl phosphate phosphohydrolase (EC 3.6.1.7), encoded by PF0283.